# Two-component system - Limosilactobacillus reuteri TD1
KEGG pathway lrr02020
Organism: Limosilactobacillus reuteri TD1 (Prokaryotes > Bacteria > Bacilli > Limosilactobacillus)
The steps and any description are KEGG's general ones. This genome's genes are matched to them by orthology.
Class: Environmental Information Processing > Signal transduction

Interactions and regulation (reference wiring, genes placed by orthology)
* Key: -> activation, -| inhibition, => induced expression, =| repressed expression, --- binding, -+- dissociation, ..> indirect effect, -/- lost interaction, ... state change.
* N134_00120 [vicK] -> N134_00115 [vicR] (phosphorylation)
* Oxygen is linked to N134_05470 [nreB] (relation type not given)
* N134_05470 [nreB] -> N134_04870 [nreC]/N134_05475 [nreC] (phosphorylation)
* N134_04870 [nreC]/N134_05475 [nreC] => N134_05470 [nreB]; N134_04870 [nreC]/N134_05475 [nreC]; N134_05430 [narG]; N134_05425 [narH]; N134_05420 [narJ]; N134_05415 [narI]
* Bacitracin is linked to the complex of N134_09480 [braE] + N134_09475 [braD] (relation type not given)
* N134_06870 [arlS] -> N134_06875 [arlR] (phosphorylation)
* N134_04895 [lytS] -> N134_04900 [lytT] (phosphorylation)
* N134_04900 [lytT] => N134_04910 [lrgA]; N134_04915 [lrgB]
* N134_00230 [agrC]/N134_10160 [agrC] -> N134_00235 [agrA]/N134_10165 [agrA] (phosphorylation)
* N134_02245 [glnL] => N134_07020 [glsA]
* N134_09480 [braE] -> N134_09470 [braS]
* N134_09470 [braS] -> N134_09465 [braR] (phosphorylation)
* N134_09465 [braR] => N134_09475 [braD]; N134_09480 [braE]

Genes
* N134_08660: regulator [K07658]
* N134_08655: phosphate ABC transporter substrate-binding protein [K02040]
* N134_00140: serine protease [K04771; EC 3.4.21.107]
* N134_00120: sensor histidine kinase [K07652; EC 2.7.13.3]
* N134_00115: PhoP family transcriptional regulator [K07668]
* N134_00005: chromosomal replication protein DnaA [K02313]
* N134_09480: ABC transporter permease [K19084]
* N134_09475: ABC transporter ATP-binding protein [K19083]
* N134_09470: sensor histidine kinase [K19081; EC 2.7.13.3]
* N134_09465: chemotaxis protein CheY [K19082]
* N134_01300: D-alanine--poly(phosphoribitol) ligase [K03367; EC 6.1.1.13]
* N134_01295: alanine transporter [K03739]
* N134_01290: cytochrome C552 [K14188; EC 6.1.1.13]
* N134_01285: D-alanyl transfer protein [K03740]
* N134_08350: lysyl-tRNA synthetase [K14205; EC 2.3.2.3]
* N134_06870: sensor histidine kinase [K18940; EC 2.7.13.3]
* N134_06875: PhoB family transcriptional regulator [K18941]
* N134_08410: [citrate [pro-3S]-lyase] ligase [K01910; EC 6.2.1.22]
* N134_08405: citrate lyase [K01646]
* N134_08400: citrate lyase [K01644; EC 4.1.3.34]
* N134_08395: citrate lyase subunit alpha [K01643; EC 2.8.3.10]
* N134_08390: triphosphoribosyl-dephospho-CoA synthase [K13927; EC 2.7.7.61, 2.4.2.52]
* N134_08415: malate dehydrogenase [K00027; EC 1.1.1.38]
* N134_04895: sensor histidine kinase [K07704; EC 2.7.13.3]
* N134_04900: LytTR family transcriptional regulator [K07705]
* N134_04910: LrgA [K05338]
* N134_04915: antiholin [K05339]
* N134_00230: hypothetical protein [K07706; EC 2.7.13.3]
* N134_10160: histidine kinase [K07706; EC 2.7.13.3]
* N134_00235: hypothetical protein [K07707]
* N134_10165: LytTR family transcriptional regulator [K07707]
* N134_05430: nitrate reductase [K00370; EC 1.7.5.1, 1.7.99.-]
* N134_05425: nitrate reductase [K00371; EC 1.7.5.1, 1.7.99.-]
* N134_05415: nitrate reductase subunit gamma [K00374; EC 1.7.5.1, 1.7.99.-]
* N134_05420: nitrate reductase [K00373]
* N134_05470: hypothetical protein [K07683; EC 2.7.13.3]
* N134_04870: LuxR family transcriptional regulator [K07696]
* N134_05475: LuxR family transcriptional regulator [K07696]
* N134_06745: glutamine synthetase [K01915; EC 6.3.1.2]
* N134_00305: acetyl-CoA acetyltransferase [K00626; EC 2.3.1.9]
* N134_02245: chemotaxis protein CheY [K07719]
* N134_07020: glutaminase [K01425; EC 3.5.1.2]
* N134_02655: cytochrome D ubiquinol oxidase subunit I [K00425; EC 7.1.1.7]
* N134_02660: cytochrome C oxidase assembly protein [K00426; EC 7.1.1.7]
* N134_01255: protein tyrosine phosphatase [K25307; EC 3.1.3.48]
* N134_01655: UDP-N-acetylglucosamine 2-epimerase [K01791; EC 5.1.3.14]
* N134_07720: UDP-N-acetylglucosamine 2-epimerase [K01791; EC 5.1.3.14]
